Cardiolipin Biosynthesis CL(18:0/22:5(7Z,10Z,13Z,16Z,19Z)/20:4(5Z,8Z,11Z,14Z)/18:1(9Z)) (SMP0213583)

Organism: Homo sapiens
Category: Metabolite Pathway / Metabolic

Description:
Cardiolipin (CL) is an important component of the inner mitochondrial membrane where it constitutes about 20% of the total lipid composition. It is essential for the optimal function of numerous enzymes that are involved in mitochondrial energy metabolism (Wikipedia). Cardiolipin biosynthesis occurs mainly in the mitochondria, but there also exists an alternative synthesis route for CDP-diacylglycerol that takes place in the endoplasmic reticulum. This second route may supplement this pathway. All membrane-localized enzymes are coloured dark green in the image. First, dihydroxyacetone phosphate (or glycerone phosphate) from glycolysis is used by the cytosolic enzyme glycerol-3-phosphate dehydrogenase [NAD(+)] to synthesize sn-glycerol 3-phosphate. Second, the mitochondrial outer membrane enzyme glycerol-3-phosphate acyltransferase esterifies an acyl-group to the sn-1 position of sn-glycerol 3-phosphate to form 1-acyl-sn-glycerol 3-phosphate (lysophosphatidic acid or LPA). Third, the enzyme 1-acyl-sn-glycerol-3-phosphate acyltransferase converts LPA into phosphatidic acid (PA or 1,2-diacyl-sn-glycerol 3-phosphate) by esterifying an acyl-group to the sn-2 position of the glycerol backbone. PA is then transferred to the inner mitochondrial membrane to continue cardiolipin synthesis. Fourth, magnesium-dependent phosphatidate cytidylyltransferase catalyzes the conversion of PA into CDP-diacylglycerol. Fifth, CDP-diacylglycerol--glycerol-3-phosphate 3-phosphatidyltransferase synthesizes phosphatidylglycerophosphate (PGP). Sixth, phosphatidylglycerophosphatase and protein-tyrosine phosphatase dephosphorylates PGP to form phosphatidylglycerol (PG). Last, cardiolipin synthase catalyzes the synthesis of cardiolipin by transferring a phosphatidyl group from a second CDP-diacylglycerol to PG. It requires a divalent metal cation cofactor.

Reactions among these elements:
1. Dihydroxyacetone phosphate + NADH => Glycerol 3-phosphate + NAD; catalyst: Glycerol-3-phosphate dehydrogenase [NAD(+)], cytoplasmic (GPD1)
2. LysoPA(18:0/0:0) + Clupanodonoyl-CoA => PA(18:0/22:5(7Z,10Z,13Z,16Z,19Z)) + Coenzyme A; catalyst: 1-Acyl-sn-glycerol-3-phosphate acyltransferase epsilon (AGPAT5)
3. Cytidine triphosphate + PA(18:0/22:5(7Z,10Z,13Z,16Z,19Z)) => Pyrophosphate + CDP-DG(18:0/22:5(7Z,10Z,13Z,16Z,19Z)); catalyst: Phosphatidate cytidylyltransferase 2 (CDS2)
4. CDP-DG(18:0/22:5(7Z,10Z,13Z,16Z,19Z)) + Glycerol 3-phosphate => PGP(18:0/22:5(7Z,10Z,13Z,16Z,19Z)) + Cytidine monophosphate; catalyst: CDP-diacylglycerol--glycerol-3-phosphate 3-phosphatidyltransferase, mitochondrial (PGS1)

Proteins:
Glycerol-3-phosphate dehydrogenase [NAD(+)], cytoplasmic (GPD1, P21695); 1-Acyl-sn-glycerol-3-phosphate acyltransferase epsilon (AGPAT5, Q9NUQ2); Phosphatidate cytidylyltransferase 2 (CDS2, O95674); CDP-diacylglycerol--glycerol-3-phosphate 3-phosphatidyltransferase, mitochondrial (PGS1, Q32NB8); Phosphatidylglycerophosphatase and protein-tyrosine phosphatase 1 (PTPMT1, Q8WUK0); Cardiolipin synthase (CRLS1, Q9UJA2); Glycerol-3-phosphate acyltransferase

Genes in the diagram:
GPAM

Metabolites:
CDP-DG(18:0/22:5(7Z,10Z,13Z,16Z,19Z)); CDP-DG(20:4(5Z,8Z,11Z,14Z)/18:1(9Z)); Clupanodonoyl-CoA; Coenzyme A; Cytidine monophosphate; Cytidine triphosphate; Dihydroxyacetone phosphate; Glycerol 3-phosphate; Heptadecanoyl-CoA; Hydrogen Ion; LysoPA(18:0/0:0); NAD; NADH; PA(18:0/22:5(7Z,10Z,13Z,16Z,19Z)); PG(16:0/16:0); PGP(18:0/22:5(7Z,10Z,13Z,16Z,19Z)); Phosphate; Pyrophosphate; Water

References:
PMID 16678169, PMID 21173190, PMID 22409430, PMID 18238778, PMID 16460752, PMID 24549054, PMID 7772607, PMID 14702039, PMID 17974005